Fatty Acid Degradation in Halomonas elongata
Subsystem of Halomonas_elongata_ModelV4 (EnuhBlaise/Halomonas-elongata-Genome-Scale-Model), a genome-scale metabolic model of Halomonas elongata. It holds 3 reactions and 4 genes.
The model file names no subsystems; reactions are grouped by the subsystem or pathway that their identifiers have in BiGG, VMH, KEGG or MetaCyc, so a group may be only a fragment of its pathway.

reaction | equation | compartment | EC | gene rule | PMID
Acyl-CoA dehydrogenase (butanoyl-CoA) | Crotonoyl-CoA + H+ + NADH -> Butanoyl-CoA + NAD+ | cytosol | 1.3.99.2 | fig_6666666_879901_peg_403 | -
Acyl-CoA dehydrogenase (hexanoyl-CoA) | H+ + Trans-Hex-2-enoyl-CoA + NADH -> Hexanoyl-CoA (n-C6:0CoA) + NAD+ | cytosol | 1.3.1.44 | fig_6666666_879901_peg_3738 or fig_6666666_879901_peg_403 | -
Fatty acid  CoA ligase  tetradecanoate | ATP + CoA + Tetradecanoate (n-C14:0) -> AMP + Diphosphate + Tetradecanoyl-CoA (n-C14:0CoA) | cytosol | - | fig_6666666_879901_peg_1281 or fig_6666666_879901_peg_405 | -